Alanine and aspartate metabolism in Staphylococcus aureus M0602
Subsystem of AGORA2 Staphylococcus aureus M0602, a genome-scale metabolic model of Staphylococcus aureus M0602, version 2.01. It holds 8 reactions and 8 genes.

1. L-alanine dehydrogenase (ALAD_L), EC 1.4.1.1
   L-alanine + H2O + NAD+ => H+ + NADH + Ammonium + Pyruvate  (cytosol)
   Genes: 1158689.3.961.peg or 1158689.3.1290.peg

2. Alanine Racemase (ALAR), EC 5.1.1.1
   L-alanine <=> D-alanine  (cytosol)
   Genes: 1158689.3.1627.peg
   Rhea 20252; KEGG R00401; MetaNetX MNXR95693

3. D-alanine--D-alanine ligase (EC 6.3.2.4) (ALAALA)
   2 D-alanine + ATP => ADP + D-Alanyl-D-alanine + H+ + phosphate  (cytosol)
   MetaNetX MNXR614

4. Argininosuccinate Lyase (ARGSL), EC 4.3.2.1
   N(omega)-(L-Arginino)succinate <=> L-arginine + Fumarate  (cytosol)
   Genes: 1158689.3.1485_25.peg or 1158689.3.372_26.peg
   Rhea 24023; KEGG R01086; MetaNetX MNXR95948

5. Argininosuccinate Synthase (ARGSS), EC 6.3.4.5
   L-aspartate + ATP + L-citrulline => AMP + N(omega)-(L-Arginino)succinate + H+ + Diphosphate  (cytosol)
   Genes: 1158689.3.373_23.peg
   Rhea 10935; KEGG R01954; MetaNetX MNXR95949

6. Asparagine Synthase (Glutamine-Hydrolysing) (ASNS1), EC 6.3.5.4
   L-aspartate + ATP + L-glutamine + H2O => AMP + L-asparagine + L-glutamate + H+ + Diphosphate  (cytosol)
   Rhea 12231; KEGG R00578; MetaNetX MNXR96059

7. L-Asparagine Amidohydrolase / Cyanoamino Acid Metabolism / Nitrogen Metabolism Ec:3.5.1.1 Ec:3.5.1.38 (r0127)
   L-asparagine + H2O => L-aspartate + Ammonium  (cytosol)
   Genes: 1158689.3.999_15.peg
   MetaNetX MNXR81754

8. Aspartate Transaminase (ASPTA), EC 2.6.1.1
   2-Oxoglutarate + L-aspartate <=> L-glutamate + Oxaloacetate  (cytosol)
   Genes: 1158689.3.1514.peg
   Rhea 21827; KEGG R00355; MetaNetX MNXR96079